Pathway: Methane metabolism - Aminobacter sp. Y103A
KEGG pathway amis00680
Organism: Aminobacter sp. Y103A (Prokaryotes > Bacteria > Alphaproteobacteria > Aminobacter)
Projected from a reference pathway through KEGG orthologs, so not all of it need apply to this organism.
Class: Metabolism > Energy metabolism

Methane is metabolized principally by methanotrophs and methanogens in the global carbon cycle. Methanotrophs consume methane as the only source of carbon, while methanogens produce methane as a metabolic byproduct. Methylotrophs, which are microorganisms that can obtain energy for growth by oxidizing one-carbon compounds, such as methanol and methane, are situated between methanotrophs and methanogens. Methanogens can obtain energy for growth by converting a limited number of substrates to methane under anaerobic conditions. Three types of methanogenic pathways are known: CO2 to methane, methanol to methane, and acetate to methane. Methanogens use 2-mercaptoethanesulfonate (CoM; coenzyme M) as the terminal methyl carrier in methanogenesis and have four enzymes for CoM biosynthesis. Coenzyme B-Coenzyme M heterodisulfide reductase (Hdr), requiring for the final reaction steps of methanogenic pathway, is divided into two types: cytoplasmic HdrABC in most methanogens and membrane-bound HdrED in Methanosarcina species. In methanotrophs and methyltrophs methane is oxidized to form formaldehyde, which is at the diverging point for further oxidation to CO2 for energy source and assimilation for biosynthesis. There are three pathways that convert formaldehyde to C2 or C3 compounds: serine pathway, ribulose monophosphate pathway, and xylulose monophosphate pathway. The first two pathways are found in prokaryotes and the third is found in yeast. As a special case of methylotrophs, various amines can be used as carbon sources in trimethylamine metabolism.

[Serine biosynthesis, glycerate-3P => serine (module M00020, complete in this genome)]
1. 3-Phospho-D-glycerate => 3-Phosphonooxypyruvate. 3-Phospho-D-glycerate + NAD+ <=> 3-Phosphonooxypyruvate + NADH + H+ (R01513, EC 1.1.1.95). Catalysed by D-3-phosphoglycerate dehydrogenase / 2-oxoglutarate reductase: Amn_49650.
2. 3-Phosphonooxypyruvate => O-Phospho-L-serine. O-Phospho-L-serine + 2-Oxoglutarate <=> 3-Phosphonooxypyruvate + L-Glutamate (R04173, EC 2.6.1.52). Catalysed by phosphoserine aminotransferase: Amn_49640.
3. O-Phospho-L-serine => L-Serine. O-Phospho-L-serine + H2O <=> L-Serine + Orthophosphate (R00582, EC 3.1.3.3). Catalysed by phosphoserine phosphatase: Amn_35730.

[Formaldehyde assimilation, serine pathway (module M00346, partly present)]
1. Glycine => L-Serine. 5,10-Methylenetetrahydrofolate + Glycine + H2O <=> Tetrahydrofolate + L-Serine (R00945, EC 2.1.2.1). Catalysed by glycine hydroxymethyltransferase: Amn_11660, Amn_23850, Amn_38140, Amn_pa03030.
2. L-Serine => Hydroxypyruvate. L-Serine + Glyoxylate <=> Hydroxypyruvate + Glycine (R00588, EC 2.6.1.45). Catalysed by alanine-glyoxylate transaminase / serine-glyoxylate transaminase / serine-pyruvate transaminase: Amn_pa02860.
3. Hydroxypyruvate => D-Glycerate. Reaction R01388. No gene is listed for this step.
4. D-Glycerate => 2-Phospho-D-glycerate. D-Glycerate + ATP <=> 2-Phospho-D-glycerate + ADP (R08572, EC 2.7.1.165). Catalysed by glycerate 2-kinase: Amn_44250, Amn_pa02910.
5. 2-Phospho-D-glycerate <=> Phosphoenolpyruvate. 2-Phospho-D-glycerate <=> Phosphoenolpyruvate + H2O (R00658, EC 4.2.1.11). Catalysed by enolase 1/2/3: Amn_26590.
6. Phosphoenolpyruvate => Oxaloacetate. Orthophosphate + Oxaloacetate <=> H2O + Phosphoenolpyruvate + CO2 (R00345, EC 4.1.1.31). Catalysed by phosphoenolpyruvate carboxylase: Amn_pa03020.
7. Oxaloacetate => (S)-Malate. (S)-Malate + NAD+ <=> Oxaloacetate + NADH + H+ (R00342, EC 1.1.1.37). Catalysed by malate dehydrogenase: Amn_52600.
8. (S)-Malate => L-Malyl-CoA. ATP + (S)-Malate + CoA <=> ADP + Orthophosphate + L-Malyl-CoA (R01256, EC 6.2.1.9). Catalysed by malate-CoA ligase subunit alpha: Amn_pa02890; malate-CoA ligase subunit beta: Amn_pa02880.
9. L-Malyl-CoA => Glyoxylate. L-Malyl-CoA <=> Acetyl-CoA + Glyoxylate (R00473, EC 4.1.3.24). Catalysed by malyl-CoA/(S)-citramalyl-CoA lyase: Amn_pa02870.
10. Glyoxylate => Glycine. Reaction R00588 (Amn_pa02860), as in step 2 of module M00346.

[Further reactions]
* Acetate <=> Acetyl phosphate. ATP + Acetate <=> ADP + Acetyl phosphate (R00315, EC 2.7.2.1). Catalysed by acetate kinase: Amn_31870.
* Acetyl phosphate <=> Acetyl-CoA. Acetyl-CoA + Orthophosphate <=> CoA + Acetyl phosphate (R00230, EC 2.3.1.8). Catalysed by phosphate acetyltransferase: Amn_pa01130.
* Acetate <=> Acetyl-CoA. ATP + Acetate + CoA <=> AMP + Diphosphate + Acetyl-CoA (R00235, EC 6.2.1.1). Catalysed by acetyl-CoA synthetase: Amn_45800, Amn_50780, Amn_pb00790.
* (2R)-3-Sulfolactate => 3-Sulfopyruvate. (2R)-3-Sulfolactate + NAD+ <=> 3-Sulfopyruvate + NADH + H+ (R07136, EC 1.1.1.37). Catalysed by malate dehydrogenase: Amn_52600.
* Trimethylamine => 2-(Methylthio)ethanesulfonate. Trimethylamine + Coenzyme M <=> 2-(Methylthio)ethanesulfonate + Dimethylamine (R09124, EC 2.1.1.250). Catalysed by trimethylamine---corrinoid protein Co-methyltransferase: Amn_08510, Amn_22470, Amn_33910, Amn_34110.
* Glycerone phosphate <=> D-Fructose 1,6-bisphosphate. D-Fructose 1,6-bisphosphate <=> Glycerone phosphate + D-Glyceraldehyde 3-phosphate (R01068, EC 4.1.2.13). Catalysed by fructose-bisphosphate aldolase, class I: Amn_47950.
* D-Fructose 1,6-bisphosphate => D-Fructose 6-phosphate. D-Fructose 1,6-bisphosphate + H2O <=> D-Fructose 6-phosphate + Orthophosphate (R00762, EC 3.1.3.11). Catalysed by fructose-1,6-bisphosphatase II / sedoheptulose-1,7-bisphosphatase: Amn_30260.
* D-Fructose 6-phosphate => D-Fructose 1,6-bisphosphate. ATP + D-Fructose 6-phosphate <=> ADP + D-Fructose 1,6-bisphosphate (R00756, EC 2.7.1.11). Catalysed by ATP-dependent phosphofructokinase / diphosphate-dependent phosphofructokinase: Amn_44620.
* L-Serine => 5,10-Methylenetetrahydromethanopterin. L-Serine + 5,6,7,8-Tetrahydromethanopterin <=> 5,10-Methylenetetrahydromethanopterin + Glycine + H2O (R09099, EC 2.1.2.1). Catalysed by glycine hydroxymethyltransferase: Amn_11660, Amn_23850, Amn_38140, Amn_pa03030.
* 2-Phospho-D-glycerate <=> 3-Phospho-D-glycerate (R01518, EC 5.4.2.11). Catalysed by 2,3-bisphosphoglycerate-dependent phosphoglycerate mutase: Amn_01000.
* Formate => CO2. Formate + NAD+ <=> H+ + CO2 + NADH (R00519, EC 1.17.1.9). Catalysed by formate dehydrogenase major subunit: Amn_08380; formate dehydrogenase iron-sulfur subunit: Amn_08390; formate dehydrogenase subunit delta: Amn_08360; formate dehydrogenase subunit gamma: Amn_08400.
* Coenzyme F420 => Reduced coenzyme F420. Coenzyme F420 + Hydrogen <=> Reduced coenzyme F420 (R03025, EC 1.12.98.1). Catalysed by coenzyme F420 hydrogenase subunit beta: Amn_15460.
* Formaldehyde <=> S-(Hydroxymethyl)glutathione. Glutathione + Formaldehyde <=> S-(Hydroxymethyl)glutathione (R06982, EC 4.4.1.22). Catalysed by S-(hydroxymethyl)glutathione synthase: Amn_39830.
* S-(Hydroxymethyl)glutathione => S-Formylglutathione. S-(Hydroxymethyl)glutathione + NAD+ <=> S-Formylglutathione + NADH + H+ (R06983, EC 1.1.1.284). Catalysed by S-(hydroxymethyl)glutathione dehydrogenase / alcohol dehydrogenase: Amn_29960, Amn_46790.
* S-Formylglutathione => Formate. S-Formylglutathione + H2O <=> Formate + Glutathione (R00527, EC 3.1.2.12). Catalysed by S-formylglutathione hydrolase: Amn_46780.
* Methylamine => N-Methyl-L-glutamate. Methylamine + L-Glutamate <=> Ammonia + N-Methyl-L-glutamate (R01586, EC 2.1.1.21). Catalysed by methylamine---glutamate N-methyltransferase subunit A: Amn_pa02930; methylamine---glutamate N-methyltransferase subunit B: Amn_pa02940; methylamine---glutamate N-methyltransferase subunit C: Amn_pa02950.
* N-Methyl-L-glutamate => Formaldehyde. N-Methyl-L-glutamate + Acceptor + H2O <=> L-Glutamate + Formaldehyde + Reduced acceptor (R00609, EC 1.5.99.5). Catalysed by methylglutamate dehydrogenase subunit A: Amn_34470, Amn_pa02970; methylglutamate dehydrogenase subunit B: Amn_34480, Amn_pa02980; methylglutamate dehydrogenase subunit C: Amn_34490, Amn_pa02990; methylglutamate dehydrogenase subunit D: Amn_34500, Amn_pa03000.
* Trimethylamine => Trimethylamine N-oxide. Trimethylamine + NADPH + H+ + Oxygen <=> Trimethylamine N-oxide + NADP+ + H2O (R05623, EC 1.14.13.148). Catalysed by trimethylamine monooxygenase: Amn_09760.

[Compounds on the reference map, across all species]
CO2; Pyruvate; Acetyl-CoA; Acetate; Oxaloacetate; Glycine; Glyoxylate; Formate; L-Serine; Formaldehyde; Phosphoenolpyruvate; L-Tyrosine; D-Fructose 6-phosphate; Tetrahydrofolate; Glycerone phosphate; D-Glyceraldehyde 3-phosphate; Methanol; 5,10-Methylenetetrahydrofolate; (S)-Malate; Hydroxypyruvate; Glycerone; 3-Phospho-D-glycerate; D-Ribulose 5-phosphate; Methylamine; Acetyl phosphate; D-Xylulose 5-phosphate; CO; D-Glycerate; 2-Oxoadipate; D-Fructose 1,6-bisphosphate; Tyramine; Dimethylamine; Trimethylamine; Sulfoacetaldehyde; 2-Phospho-D-glycerate; Methanofuran; Coenzyme F420; Formylmethanofuran; O-Phospho-L-serine; S-Formylglutathione; N-Methyl-L-glutamate; Reduced coenzyme F420; Trimethylamine N-oxide; 5,6,7,8-Tetrahydromethanopterin; 5-Formyl-5,6,7,8-tetrahydromethanopterin; Methane; 3-Phosphonooxypyruvate; Coenzyme M; 2-(Methylthio)ethanesulfonate; 5,10-Methenyltetrahydromethanopterin; L-Malyl-CoA; 5,10-Methylenetetrahydromethanopterin; 5-Methyl-5,6,7,8-tetrahydromethanopterin; Coenzyme B; 5-Amino-6-(1-D-ribitylamino)uracil; Coenzyme M 7-mercaptoheptanoylthreonine-phosphate heterodisulfide; 3-Sulfopyruvate; D-arabino-Hex-3-ulose 6-phosphate; (2R)-O-Phospho-3-sulfolactate; (2R)-3-Sulfolactate; S-(Hydroxymethyl)glutathione; (R)-(Homo)2-citrate; 2-Oxopimelate; 2-Oxosuberate; 7-Oxoheptanoic acid; 7-Mercaptoheptanoic acid; 7-Mercaptoheptanoylthreonine; (-)-threo-Iso(homo)2-citrate; (R)-(Homo)3-citrate; (-)-threo-Iso(homo)3-citrate; 5-Methyl-H4SPT; Tetrahydrosarcinapterin; Coenzyme F420-3; Coenzyme F420-1; Coenzyme F420-0; 7,8-Didemethyl-8-hydroxy-5-deazariboflavin; (2S)-Lactyl-2-diphospho-5'-guanosine; (2S)-2-Phospholactate; cis-(Homo)2-aconitate; cis-(Homo)3-aconitate; gamma-Glutamyltyramine; (5-Formylfuran-3-yl)methyl phosphate; [5-(Aminomethyl)furan-3-yl]methyl phosphate; [5-(Aminomethyl)furan-3-yl]methyl diphosphate; (4-{4-[2-(gamma-L-Glutamylamino)ethyl]phenoxymethyl}furan-2-yl)methanamine; 5-Amino-5-(4-hydroxybenzyl)-6-(D-ribitylimino)-5,6-dihydrouracil; Dehydro coenzyme F420-0; Enolpyruvoyl-2-diphospho-5'-guanosine

[Modules complete in this genome]
* Serine biosynthesis, glycerate-3P => serine (M00020)

[Related pathways]
* Glycolysis / Gluconeogenesis; Pentose phosphate pathway; Glycine, serine and threonine metabolism; Lysine biosynthesis; Glyoxylate and dicarboxylate metabolism; Other carbon fixation pathways; Riboflavin metabolism; Folate biosynthesis; Nitrogen metabolism; Sulfur metabolism
